Pathway: DNA replication - Staphylococcus aureus subsp. aureus ST228/15532 (MRSA)
KEGG pathway sauk03030
Organism: Staphylococcus aureus subsp. aureus ST228/15532 (MRSA) (Prokaryotes > Bacteria > Bacilli > Staphylococcus)
The steps and any description are KEGG's general ones. This genome's genes are matched to them by orthology.
Class: Genetic Information Processing > Replication and repair

[Genes]
- SAI3T3_1014350: DNA polymerase III, alpha chain PolC-type [K02342; EC 2.7.7.7]
- SAI3T3_1012420: DNA polymerase III, alpha subunit [K02337; EC 2.7.7.7]
- polC (SAI3T3_1009080): DNA polymerase III polC-type [K03763; EC 2.7.7.7]
- dnaX (SAI3T3_1003520): DNA polymerase III gamma and tau subunits [K02343; EC 2.7.7.7]
- SAI3T3_1003600: Putative Probable DNA polymerase III delta prime subunit [K02341; EC 2.7.7.7]
- SAI3T3_1011530: Putative uncharacterized protein [K02340; EC 2.7.7.7]
- dnaN (SAI3T3_1000020): DNA polymerase III subunit beta [K02338; EC 2.7.7.7]
- dnaC (SAI3T3_1000130): Replicative DNA helicase [K02314; EC 5.6.2.3]
- dnaG (SAI3T3_1011340): DNA primase [K02316; EC 2.7.7.101]
- ssb (SAI3T3_1002810): Single-stranded DNA-binding protein [K03111]
- rnhB (SAI3T3_1008880): Ribonuclease HII [K03470; EC 3.1.26.4]
- SAI3T3_1008120: Putative Ribonuclease HIII [K03471; EC 3.1.26.4]
- polA (SAI3T3_1012300): DNA polymerase [K02335; EC 2.7.7.7]
- ligA (SAI3T3_1014440): DNA ligase [K01972; EC 6.5.1.2]
